One subsystem of Path2Models BMID000000142273, a genome-scale metabolic model of Escherichia coli (strain ATCC 9637 / CCM 2024 / DSM 1116 / NCIMB 8666 / NRRL B-766 / W): 17 reactions and 25 genes.
The model assigns no subsystems; reactions are grouped by the KEGG pathway of their KEGG reaction, so a group may be only a fragment of its pathway. Arrows are two-way because the pipeline did not curate directions.

- acetate + L-cysteine zwitterion <=> O-acetyl-L-serine zwitterion + hydrogen sulfide in the intracellular. O3-acetyl-L-serine:hydrogen-sulfide 2-amino-2-carboxyethyltransferase (EC 2.5.1.47, 2.5.1.49, 2.5.1.65, 4.2.99.8), encoded by ECW_m2643 or ECW_m2649 or MetaCyc_GJE5_2645_MONOMER. KEGG R00897.
- CoA + O-acetyl-L-serine zwitterion <=> acetyl-CoA(4-) + L-serine in the intracellular. acetyl-CoA:L-serine O-acetyltransferase (EC 2.3.1.30), encoded by ECW_m3886 or MetaCyc_GJE5_3876_MONOMER. KEGG R00586.
- O-succinyl-L-homoserinate(1-) + hydrogen sulfide <=> homocysteine zwitterion + succinate(2-) in the intracellular. O4-succinyl-L-homoserine:hydrogen sulfide S-(3-amino-3-carboxypropyl)transferase (EC 2.5.1.-, 2.5.1.48, 4.2.99.9), encoded by ECW_m4296. KEGG R01288.
- CO(2) + ammonioacetaldehyde + succinate(2-) + HSO(3)(-) <=> 2-oxoglutarate + taurine + dioxygen in the intracellular. Taurine, 2-oxoglutarate:O2 oxidoreductase (sulfite-forming) (EC 1.14.11.17), encoded by ECW_m0442. KEGG R05320.
- 2 H(+) + H2O + aldehyde + flavin mononucleotide + HSO(3)(-) <=> FMNH2 + dioxygen + an alkanesulfonate in the intracellular. alkanesulfonate, reduced-FMN:oxygen oxidoreductase (EC 1.14.14.5), encoded by MetaCyc_GJE5_1042_MONOMER. KEGG R07210.
- H2O + formaldehyde + NAD(+) + HSO(3)(-) <=> H(+) + NADH(2-) + methanesulfonate + dioxygen in the intracellular. methanesulfonate,NADH:oxygen oxidoreductase (EC 1.14.13.111), encoded by MetaCyc_GJE5_1042_MONOMER. KEGG R09513.
- 3 H2O + 3 NADP(+) + hydrogen sulfide <=> 3 H(+) + 3 NADPH + HSO(3)(-) in the intracellular. hydrogen-sulfide:NADP+ oxidoreductase (EC 1.8.1.2, 1.8.2.2), encoded by ECW_m2971 or ECW_m2972 or MetaCyc_GJE5_2966_MONOMER. KEGG R00858.
- H(+) + thioredoxin disulfide + adenosine 3',5'-bisphosphate + HSO(3)(-) <=> thioredoxin + 3'-phosphoadenosine-5'-phosphosulfate in the intracellular. adenosine 3',5'-bisphosphate,sulfite:oxidized-thioredoxin oxidoreductase (3'-phosphoadenosine-5'-phosphosulfate -forming) (EC 1.8.4.8), encoded by ECW_m2970 or MetaCyc_GJE5_657_MONOMER or MetaCyc_GJE5_2965_MONOMER. KEGG R02021.
- H(+) + 3'-phosphoadenosine-5'-phosphosulfate + ADP <=> adenosine 5'-phosphosulfate + ATP in the intracellular. ATP:adenylylsulfate 3'-phosphotransferase (EC 2.7.1.25), encoded by ECW_m2956 or ECW_m4578 or MetaCyc_GJE5_2952_MONOMER. KEGG R00509.
- H(+) + ATP + sulfate <=> diphosphate(3-) + adenosine 5'-phosphosulfate in the intracellular. ATP:sulfate adenylyltransferase (EC 2.7.7.4), encoded by ECW_m2957 or ECW_m2958 or MetaCyc_GJE5_2953_MONOMER or MetaCyc_GJE5_2954_MONOMER. KEGG R00529.
- H2O + 3'-phosphoadenosine-5'-phosphosulfate <=> adenosine 5'-phosphosulfate + phosphate in the intracellular. 3'-Phospho-5'-adenylyl sulfate 3'-phosphohydrolase (EC 3.1.3.7), encoded by ECW_m4578 or ECW_m2956. KEGG R00508.
- H(+) + sulfate + ADP <=> adenosine 5'-phosphosulfate + phosphate in the intracellular. ADP:sulfate adenylyltransferase (EC 2.7.7.5), encoded by ECW_m2957 or ECW_m2958. KEGG R00530.
- H2O + adenosine 5'-phosphosulfate <=> 2 H(+) + AMP + sulfate in the intracellular. Adenylylsulfate sulfohydrolase (EC 3.6.2.1), encoded by ECW_m2957 or ECW_m2958. KEGG R00531.
- 8 H(+) + 3 reduced ferredoxin + HSO(3)(-) <=> 3 oxidized ferredoxin + 3 H2O + hydrogen sulfide in the intracellular. Hydrogen-sulfide:ferredoxin oxidoreductase (EC 1.8.7.1), encoded by ECW_m2971 or ECW_m2972. KEGG R00859.
- 3 H2O + hydrogen sulfide + an oxidized electron acceptor <=> 6 H(+) + AH2 + HSO(3)(-) in the intracellular. hydrogen-sulfide:acceptor oxidoreductase (EC 1.8.99.1), encoded by ECW_m2971 or ECW_m2972. KEGG R00861.
- H(+) + hydrogen cyanide + trioxidosulfanidosulfate(1-) <=> H(+) + isothiocyanic acid + HSO(3)(-) in the intracellular. thiosulfate:cyanide sulfurtranserase (EC 2.8.1.1), encoded by MetaCyc_GJE5_1401_MONOMER or MetaCyc_GJE5_1923_MONOMER or MetaCyc_GJE5_3672_MONOMER. KEGG R01931.
- CoA + O-succinyl-L-homoserinate(1-) <=> L-homoserine zwitterion + succinyl-CoA(5-) in the intracellular. Succinyl-CoA:L-homoserine O-succinyltransferase (EC 2.3.1.46), encoded by ECW_m4372. KEGG R01777.

Genes: ECW_m2957, ECW_m2958, MetaCyc_GJE5_2953_MONOMER, MetaCyc_GJE5_2954_MONOMER, ECW_m2956, ECW_m4578, MetaCyc_GJE5_2952_MONOMER, ECW_m4296, ECW_m2643, ECW_m2649, MetaCyc_GJE5_2645_MONOMER, ECW_m3886, MetaCyc_GJE5_3876_MONOMER, ECW_m4372, ECW_m0442, ECW_m2970, MetaCyc_GJE5_657_MONOMER, MetaCyc_GJE5_2965_MONOMER, ECW_m2971, ECW_m2972, MetaCyc_GJE5_2966_MONOMER, MetaCyc_GJE5_1401_MONOMER, MetaCyc_GJE5_1923_MONOMER, MetaCyc_GJE5_3672_MONOMER, MetaCyc_GJE5_1042_MONOMER

Subsystem: Sulfur metabolism